Valine, leucine and isoleucine biosynthesis in Xanthomonas campestris pv. campestris (strain 8004)
Subsystem of Path2Models BMID000000141942, a genome-scale metabolic model of Xanthomonas campestris pv. campestris (strain 8004). It holds 24 reactions and 26 genes.
The model assigns no subsystems; reactions are grouped by the KEGG pathway of their KEGG reaction, so a group may be only a fragment of its pathway. Arrows are two-way because the pipeline did not curate directions.

1. R03898 (MNXR15483_i), EC 4.2.1.35
   H2O + citraconate(2-) ⇌ D-erythro-3-methylmalate(2-)  (intracellular)
   Genes: XC_0833 or XC_0834

2. (2R,3S)-3-methylmalate:NAD+ oxidoreductase (MNXR14719_i), EC 1.1.1.85, 1.1.1.n5
   NADH(2-) + CO(2) + 2-oxobutanoate ⇌ D-erythro-3-methylmalate(2-) + NAD(+)  (intracellular)
   Genes: XC_0836

3. L-leucine:NAD+ oxidoreductase (deaminating) (MNXR5732_i), EC 1.4.1.9
   H(+) + NADH(2-) + NH4(+) + 4-methyl-2-oxopentanoate ⇌ L-leucine zwitterion + H2O + NAD(+)  (intracellular)
   Genes: XC_2941 or XC_3380 or MetaCyc_GCQG_2954_MONOMER

4. L-Leucine:2-oxoglutarate aminotransferase (MNXR31792_i), EC 2.6.1.42, 2.6.1.6, 2.6.1.67
   4-methyl-2-oxopentanoate + L-glutamate ⇌ L-leucine zwitterion + 2-oxoglutarate  (intracellular)
   Genes: XC_3380 or XC_2941 or MetaCyc_GCQG_3408_MONOMER

5. L-Valine:2-oxoglutarate aminotransferase (MNXR32586_i), EC 2.6.1.42, 2.6.1.6
   3-methyl-2-oxobutanoate + L-glutamate ⇌ L-valine zwitterion + 2-oxoglutarate  (intracellular)
   Genes: XC_3380 or XC_0800 or XC_2941 or MetaCyc_GCQG_3408_MONOMER

6. L-Isoleucine:2-oxoglutarate aminotransferase (MNXR31743_i), EC 2.6.1.42, 2.6.1.67
   2-oxoglutarate + L-isoleucine zwitterion ⇌ (S)-3-methyl-2-oxovalerate + L-glutamate  (intracellular)
   Genes: XC_3380 or XC_2941 or MetaCyc_GCQG_3408_MONOMER

7. (R)-2,3-Dihydroxy-3-methylpentanoate hydro-lyase (MNXR1536_i), EC 4.2.1.9
   H2O + (S)-3-methyl-2-oxovalerate ⇌ (2R,3R)-2,3-dihydroxy-3-methylpentanoate  (intracellular)
   Genes: XC_0356 or MetaCyc_GCQG_352_MONOMER

8. (R)-2,3-Dihydroxy-3-methylpentanoate:NADP+ oxidoreductase (isomerizing) (MNXR15892_i), EC 1.1.1.86
   H(+) + (R)-3-hydroxy-3-methyl-2-oxopentanoate + NADPH ⇌ (2R,3R)-2,3-dihydroxy-3-methylpentanoate + NADP(+)  (intracellular)
   Genes: XC_0841

9. (R)-2,3-Dihydroxy-3-methylbutanoate:NADP+ oxidoreductase (isomerizing) (MNXR15675_i), EC 1.1.1.86
   H(+) + 3-hydroxy-3-methyl-2-oxobutanoate + NADPH ⇌ NADP(+) + 2,3-dihydroxy-3-methylbutanoate  (intracellular)
   Genes: XC_0841

10. 2,3-Dihydroxy-3-methylbutanoate hydro-lyase (MNXR1535_i), EC 4.2.1.9
   2,3-dihydroxy-3-methylbutanoate ⇌ H2O + 3-methyl-2-oxobutanoate  (intracellular)
   Genes: XC_0356 or MetaCyc_GCQG_352_MONOMER

11. acetyl-CoA:3-methyl-2-oxobutanoate C-acetyltransferase (thioester-hydrolysing, carboxymethyl-forming) (MNXR3135_i), EC 2.3.3.13, 4.1.3.12
   H2O + acetyl-CoA(4-) + 3-methyl-2-oxobutanoate ⇌ H(+) + CoA + (2S)-2-isopropylmalate(2-)  (intracellular)
   Genes: XC_0837 or MetaCyc_GCQG_835_MONOMER

12. 2-Isopropylmalate hydro-lyase (MNXR3134_i), EC 4.2.1.33
   (2S)-2-isopropylmalate(2-) ⇌ 2-isopropylmaleate(2-) + H2O  (intracellular)
   Genes: XC_0833 or XC_0834 or MetaCyc_GCQG_831_MONOMER or MetaCyc_GCQG_832_MONOMER

13. 3-Isopropylmalate hydro-lyase (MNXR3133_i), EC 4.2.1.33
   (2R,3S)-3-isopropylmalate(2-) ⇌ 2-isopropylmaleate(2-) + H2O  (intracellular)
   Genes: XC_0833 or XC_0834 or MetaCyc_GCQG_831_MONOMER or MetaCyc_GCQG_832_MONOMER

14. L-Valine:pyruvate aminotransferase (MNXR5342_i), EC 2.6.1.66
   3-methyl-2-oxobutanoate + L-alanine zwitterion ⇌ L-valine zwitterion + pyruvate  (intracellular)
   Genes: XC_0800 or XC_2941 or XC_3380 or MetaCyc_GCQG_2360_MONOMER

15. pyruvate:2-oxobutanoate acetaldehydetransferase (decarboxylating) (MNXR385_i), EC 2.2.1.6, 4.1.3.18
   H(+) + 2-oxobutanoate + pyruvate ⇌ (S)-2-hydroxy-2-ethyl-3-oxobutanoate + CO(2)  (intracellular)
   Genes: XC_0839 or XC_0840 or MetaCyc_GCQG_837_MONOMER or MetaCyc_GCQG_838_MONOMER

16. (S)-2-Aceto-2-hydroxybutanoate:NADP+ oxidoreductase (isomerizing) (MNXR15893_i), EC 1.1.1.86, 5.4.99.3
   (S)-2-hydroxy-2-ethyl-3-oxobutanoate ⇌ (R)-3-hydroxy-3-methyl-2-oxopentanoate  (intracellular)
   Genes: XC_0841

17. pyruvate:pyruvate acetaldehydetransferase (decarboxylating) (MNXR392_i), EC 2.2.1.6, 4.1.3.18
   H(+) + 2 pyruvate ⇌ CO(2) + 2-acetyllactate  (intracellular)
   Genes: XC_0839 or XC_0840 or MetaCyc_GCQG_837_MONOMER or MetaCyc_GCQG_838_MONOMER

18. 2-Acetolactate methylmutase (MNXR6714_i), EC 1.1.1.86, 5.4.99.3
   3-hydroxy-3-methyl-2-oxobutanoate ⇌ 2-acetyllactate  (intracellular)
   Genes: XC_0841

19. R01652 (MNXR3962_i), EC 1.1.1.85
   H(+) + (2S)-2-isopropyl-3-oxosuccinate(2-) ⇌ CO(2) + 4-methyl-2-oxopentanoate  (intracellular)
   Genes: XC_0836

20. L-Valine:NAD+ oxidoreductase(deaminating) (MNXR14818_i), EC 1.4.1.23, 1.4.1.9
   H(+) + NADH(2-) + NH4(+) + 3-methyl-2-oxobutanoate ⇌ L-valine zwitterion + H2O + NAD(+)  (intracellular)
   Genes: XC_2941 or XC_0800 or XC_3380

21. 3-Isopropylmalate:NAD+ oxidoreductase (MNXR3132_i), EC 1.1.1.85
   H(+) + NADH(2-) + (2S)-2-isopropyl-3-oxosuccinate(2-) ⇌ NAD(+) + (2R,3S)-3-isopropylmalate(2-)  (intracellular)
   Genes: XC_0836 or MetaCyc_GCQG_834_MONOMER

22. L-Isoleucine:NAD+ oxidoreductase(deaminating) (MNXR14982_i), EC 1.4.1.9
   H2O + L-isoleucine zwitterion + NAD(+) ⇌ H(+) + NADH(2-) + NH4(+) + (S)-3-methyl-2-oxovalerate  (intracellular)
   Genes: XC_2941 or XC_3380

23. L-threonine ammonia-lyase (2-oxobutanoate-forming) (MNXR5058_i), EC 4.3.1.19
   NH4(+) + 2-oxobutanoate ⇌ L-threonine zwitterion  (intracellular)
   Genes: XC_0391 or XC_0838 or MetaCyc_GCQG_387_MONOMER or MetaCyc_GCQG_1254_MONOMER or MetaCyc_GCQG_836_MONOMER

24. (R)-2-Methylmalate hydro-lyase (MNXR7636_i), EC 4.2.1.35
   H2O + citraconate(2-) ⇌ D-citramalate(2-)  (intracellular)
   Genes: XC_0833 or XC_0834